PHAs Metabolism in an organism or community that the file does not name
Subsystem of 868 (emmaatlls/git_repository_emma), a genome-scale metabolic model of an organism or community that the file does not name. It holds 30 reactions and 1 gene.
The model file names no subsystems; reactions are grouped by the subsystem or pathway that their identifiers have in BiGG, VMH, KEGG or MetaCyc, so a group may be only a fragment of its pathway.

- (R)-3-Hydroxytetradecanoyl-[acyl-carrier protein] + CoA ⇌ Acyl carrier protein + (R)-3-hydroxytetradecanoyl-coa in the cytosol. 3 Hydroxyacyl ACPCoA Transacylase, no gene assigned.
- (R)-3-hydroxytetradecanoyl-coa ⇌ H2O + Trans-Tetradec-2-enoyl-CoA in the cytosol. 3 hydroxyacyl Coa dehydratase   3R  3 hydroxytetradecanoyl CoA, encoded by NCJNGA_04069.
- 3 Hydroxy 4 acetylthiobutanyl CoA + H2O → 3 Hydroxy 4 acetylthiobutanoic acid + CoA + H+ in the cytosol. 3 Hydroxy 4 Acetylthiobutanoyl CoA Hydrolase, no gene assigned.
- 3 Hydroxynonanoyl CoA ⇌ H2O + Nona 2 enoyl CoA in the cytosol. 3 hydroxyacyl Coa dehydratase   3R  3 hydroxynonanoyl CoA, encoded by NCJNGA_04069.
- 3 Hydroxyphenyldecanoyl CoA ⇌ H2O + Phenyl deca 2 enoyl CoA in the cytosol. 3 hydroxyacyl Coa dehydratase   3R  3 hydroxyphenyldecanoyl CoA, encoded by NCJNGA_04069.
- 3 Hydroxyphenylnonanoyl CoA ⇌ H2O + Phenyl nona 2 enoyl CoA in the cytosol. 3 hydroxyacyl Coa dehydratase   3R  3 hydroxyphenylnonanoyl CoA, encoded by NCJNGA_04069.
- 3 Hydroxyphenylhexanoyl CoA ⇌ H2O + Phenyl hexa 2 enoyl CoA in the cytosol. 3 hydroxyacyl Coa dehydratase   3R  3 hydroxyphenylhexanoyl CoA, encoded by NCJNGA_04069.
- 3 Hydroxyphenylpentanoyl CoA ⇌ H2O + Phenyl pent 2 enoyl CoA in the cytosol. 3 hydroxyacyl Coa dehydratase   3R  3 hydroxyphenylpentanoyl CoA, encoded by NCJNGA_04069.
- 3 Hydroxyphenylbutanoyl CoA ⇌ H2O + 4 Phenyl but 2 enoyl CoA in the cytosol. 3 hydroxyacyl Coa dehydratase   3R  3 hydroxyphenylbutanoyl CoA, encoded by NCJNGA_04069.
- 3 Hydroxy 6 acetylthiohexanoyl CoA ⇌ 6 acetylthiohex 2 enoyl CoA + H2O in the cytosol. 3 hydroxyacyl Coa dehydratase   3R  3 hydroxy 6 acetylthiohexanoyl CoA, encoded by NCJNGA_04069.
- (R)-Hydroxyhexanoyl-CoA ⇌ H2O + Trans-Hex-2-enoyl-CoA in the cytosol. 3 hydroxyacyl Coa dehydratase   3R  3 hydroxyhexanoyl CoA, encoded by NCJNGA_04069.
- 3 Hydroxy 4 acetylthiobutanyl CoA ⇌ 4 acetylthiobut 2 enoyl CoA + H2O in the cytosol. 3 hydroxyacyl Coa dehydratase   3R  3 hydroxy 4 acetylthiobutanoyl CoA, encoded by NCJNGA_04069.
- (R)-3-hydroxy-cis-myristol-7-eoyl-CoA ⇌ H2O + Trans cis tetradeca 2 7 dienoyl CoA in the cytosol. 3 hydroxyacyl Coa dehydratase   3R  3 hydroxy  7Z  tetradecenyl CoA, encoded by NCJNGA_04069.
- (R)-Hydroxydodecanoyl-5-en-CoA ⇌ Trans cis dodedeca 2 5 dienoyl CoA + H2O in the cytosol. 3 hydroxyacyl Coa dehydratase   3R  3 hydroxy  5Z  dodedecenyl CoA, encoded by NCJNGA_04069.
- 3 hydroxy 5Z tetradecenyl CoA ⇌ H2O + Trans cis tetradeca 2 5 dienoyl CoA in the cytosol. 3 hydroxyacyl Coa dehydratase   3R  3 hydroxy  5Z  tetradecenyl CoA, encoded by NCJNGA_04069.
- 3 hydroxy 5Z 8Z tetradecedienyl CoA ⇌ H2O + Trans cis cis tetradec 2 5 8 trienoyl CoA in the cytosol. 3 hydroxyacyl Coa dehydratase   3R  3 hydroxy 5Z 8Z  tetradecedienyl CoA, encoded by NCJNGA_04069.
- 3 hydroxy 6Z dodedecenyl CoA ⇌ Trans cis dodedec 2 6 dienoyl CoA + H2O in the cytosol. 3 hydroxyacyl Coa dehydratase   R  3 hydroxy  6Z  dodedecenyl CoA, encoded by NCJNGA_04069.
- (R)-Hydroxyoctanoyl-CoA ⇌ H2O + Trans-Oct-2-enoyl-CoA in the cytosol. 3 hydroxyacyl Coa dehydratase   3R  3 hydroxyoctanoyl CoA, encoded by NCJNGA_04069.
- (R)-Hydroxydecanoyl-CoA ⇌ Trans-Dec-2-enoyl-CoA + H2O in the cytosol. 3 hydroxyacyl Coa dehydratase   3R  3 hydroxydecanoyl CoA, encoded by NCJNGA_04069.
- (R)-3-Hydroxydodecanoyl-CoA ⇌ Trans-Dodec-2-enoyl-CoA + H2O in the cytosol. 3 hydroxyacyl Coa dehydratase   3R  3 hydroxydodecanoyl CoA, encoded by NCJNGA_04069.
- 3 Hydroxyhexadecanoyl CoA ⇌ H2O + Trans-Hexadec-2-enoyl-CoA in the cytosol. 3 hydroxyacyl Coa dehydratase   3R  3 hydroxyhexadecanoyl CoA, encoded by NCJNGA_04069.
- 3 Hydroxpypentoyl CoA ⇌ H2O + Pent-2-enoyl-CoA in the cytosol. 3 hydroxyacyl Coa dehydratase   3R  3 hydroxypentanoyl CoA, encoded by NCJNGA_04069.
- 3 oxo 4Z decenoyl CoA + H+ + NADPH ⇌ 3 Hydroxy 4Z decenoyl CoA + NADP+ in the cytosol. 3R  3 Hydroxyacyl CoANADP oxidoreductase, no gene assigned.
- 3 Hydroxy 4Z decenoyl CoA ⇌ 2 trans 4 cis decadienoyl CoA + H2O in the cytosol. 3 hydroxyacyl Coa dehydratase   R  3 hydroxy  4Z  decenyl CoA, encoded by NCJNGA_04069.
- 3 oxoheptanoyl CoA + H+ + NADPH ⇌ 3 Hydroxyheptanoyl CoA + NADP+ in the cytosol. 3R  3 Hydroxyacyl CoANADP oxidoreductase, no gene assigned.
- 3 Hydroxyheptanoyl CoA ⇌ H2O + Hep 2 enoyl CoA in the cytosol. 3 hydroxyacyl Coa dehydratase   3R  3 hydroxyheptanoyl CoA, encoded by NCJNGA_04069.
- 3 Oxophenylheptanoyl CoA + H+ + NADPH ⇌ 3 Hydroxyphenylheptanoyl CoA + NADP+ in the cytosol. R  Hydroxyacyl CoANADP oxidoreductase, no gene assigned.
- 3 Hydroxyphenylheptanoyl CoA ⇌ H2O + Phenyl hepta 2 enoyl CoA in the cytosol. 3 hydroxyacyl Coa dehydratase   3R  3 hydroxyphenylheptanoyl CoA, encoded by NCJNGA_04069.
- 3 Oxophenyloctanoyl CoA + H+ + NADPH ⇌ 3 Hydroxyphenyloctanoyl CoA + NADP+ in the cytosol. R  Hydroxyacyl CoANADP oxidoreductase, no gene assigned.
- 3 Hydroxyphenyloctanoyl CoA ⇌ H2O + Phenyl octa 2 enoyl CoA in the cytosol. 3 hydroxyacyl Coa dehydratase   3R  3 hydroxyphenyloctanoyl CoA, encoded by NCJNGA_04069.